Transport of unknown mechanism in an organism or community that the file does not name
Subsystem of SRR9206443.asm1 (Gibbons-Lab/2021_microbiome_course_data), a genome-scale metabolic model of an organism or community that the file does not name. It holds 7 reactions and 1 gene.
The model file names no subsystems; reactions are grouped by the subsystem or pathway that their identifiers have in BiGG, VMH, KEGG or MetaCyc, so a group may be only a fragment of its pathway.

- Acetamide [extracellular space] → Acetamide [cytosol]. Acetamide transport, extracellular, no gene assigned.
- 2-Aminoethylphosphonate [extracellular space] → 2-Aminoethylphosphonate [cytosol]. AM2Et, no gene assigned.
- Biotin [cytosol] ⇌ Biotin [extracellular space]. Release of biotin across the basolatral membrane, no gene assigned.
- 2,3-Dihydroxybenzoate [cytosol] + H+ [cytosol] → 2,3-dihydroxybenzoate [extracellular space]. DH23t, no gene assigned.
- Hydroxylamine [extracellular space] → Hydroxylamine [cytosol]. HAMt, no gene assigned.
- Isobutanol [cytosol] → Isobutanol [extracellular space]. IBTOLt, no gene assigned.
- Phosphate [cytosol] → Phosphate [extracellular space]. Inorganic phosphate exchange, diffusion, encoded by k141_109_28.